Oliveira2022 - GSM Model of the Xylella fastidiosa’s_iMS508 (dfasasfa/Xyllela-ecModel-from-GECKO): Terpenoid backbone biosynthesis
Organism: an organism or community that the file does not name
13 reactions and 10 genes.

reaction | equation | compartment | EC | gene rule | PMID
R05636__cytop: Pyruvate+D-Glyceraldehyde3-phosphate=>1-Deoxy-D-xylulose5-phosphate+CO2 | D-Glyceraldehyde 3-phosphate + Pyruvate => CO2 + 1-Deoxy-D-xylulose 5-phosphate | cytoplasm | 2.2.1.7 | dxs [B9J09_RS03685] | -
R05688__cytop: 1-Deoxy-D-xylulose5-phosphate+NADPH+H+=>2-C-Methyl-D-erythritol4-phosphate+NADP+ | NADPH + 1-Deoxy-D-xylulose 5-phosphate + H+ => NADP+ + 2-C-Methyl-D-erythritol 4-phosphate | cytoplasm | 1.1.1.267 | B9J09_RS09415 | -
R05633__cytop: 2-C-Methyl-D-erythritol4-phosphate+CTP<=>4-(Cytidine5'-diphospho)-2-C-methyl-D-erythritol+Diphosphate | CTP + 2-C-Methyl-D-erythritol 4-phosphate <=> Diphosphate + 4-(Cytidine 5\'-diphospho)-2-C-methyl-D-erythritol | cytoplasm | 2.7.7.60 | ispD [B9J09_RS08265] | -
R05634__cytop: 4-(Cytidine5'-diphospho)-2-C-methyl-D-erythritol+ATP=>2-Phospho-4-(cytidine5'-diphospho)-2-C-methyl-D-erythritol+ADP | ATP + 4-(Cytidine 5\'-diphospho)-2-C-methyl-D-erythritol => ADP + 2-Phospho-4-(cytidine 5\'-diphospho)-2-C-methyl-D-erythritol | cytoplasm | 2.7.1.148 | ispE [B9J09_RS11320] | -
R05637__cytop: 2-Phospho-4-(cytidine5'-diphospho)-2-C-methyl-D-erythritol=>2-C-Methyl-D-erythritol2,4-cyclodiphosphate+CMP | 2-Phospho-4-(cytidine 5\'-diphospho)-2-C-methyl-D-erythritol => 2-C-Methyl-D-erythritol 2,4-cyclodiphosphate + CMP | cytoplasm | 4.6.1.12 | ispF [B9J09_RS08260] | -
R10859__cytop: 1-Hydroxy-2-methyl-2-butenyl4-diphosphate+H2O+Oxidizedflavodoxin<=>2-C-Methyl-D-erythritol2,4-cyclodiphosphate+Reducedflavodoxin | 1-Hydroxy-2-methyl-2-butenyl 4-diphosphate + Oxidized flavodoxin + H2O <=> 2-C-Methyl-D-erythritol 2,4-cyclodiphosphate + Reduced flavodoxin | cytoplasm | 1.17.7.3 | B9J09_RS10995 | -
R02003__cytop: Geranyldiphosphate+Isopentenyldiphosphate=>Diphosphate+trans,trans-Farnesyldiphosphate | Geranyl diphosphate + Isopentenyl diphosphate => Diphosphate + trans,trans-Farnesyl diphosphate | cytoplasm | 2.5.1.10 | B9J09_RS02580 | -
R06447__cytop: trans,trans-Farnesyldiphosphate+8Isopentenyldiphosphate=>di-trans,poly-cis-Undecaprenyldiphosphate+8Diphosphate | 8 Isopentenyl diphosphate + trans,trans-Farnesyl diphosphate => 8 Diphosphate + di-trans,poly-cis-Undecaprenyl diphosphate | cytoplasm | 2.5.1.31 | uppS [B9J09_RS09405] | -
R09248__cytop: trans,trans-Farnesyldiphosphate+5Isopentenyldiphosphate<=>all-trans-Octaprenyldiphosphate+5Diphosphate | 5 Isopentenyl diphosphate + trans,trans-Farnesyl diphosphate <=> 5 Diphosphate + all-trans-Octaprenyl diphosphate | cytoplasm | 2.5.1.90 | B9J09_RS07815 | -
R02061__cytop: trans,trans-Farnesyldiphosphate+Isopentenyldiphosphate=>Diphosphate+Geranylgeranyldiphosphate | Isopentenyl diphosphate + trans,trans-Farnesyl diphosphate => Diphosphate + Geranylgeranyl diphosphate | cytoplasm | 2.5.1.29 | B9J09_RS02580 | -
R08210__cytop: Dimethylallyldiphosphate+2Oxidizedferredoxin+H2O<=>1-Hydroxy-2-methyl-2-butenyl4-diphosphate+2Reducedferredoxin+2H+ | Dimethylallyl diphosphate + 2 Oxidized ferredoxin + H2O <=> 1-Hydroxy-2-methyl-2-butenyl 4-diphosphate + 2 Reduced ferredoxin + 2 H+ | cytoplasm | 1.17.7.4 | ispH [B9J09_RS02975] | -
R05884__cytop: 1-Hydroxy-2-methyl-2-butenyl4-diphosphate+2Reducedferredoxin+2H+=>Isopentenyldiphosphate+2Oxidizedferredoxin+H2O | 1-Hydroxy-2-methyl-2-butenyl 4-diphosphate + 2 Reduced ferredoxin + 2 H+ => Isopentenyl diphosphate + 2 Oxidized ferredoxin + H2O | cytoplasm | 1.17.7.4 | ispH [B9J09_RS02975] | -
R01658__cytop: Dimethylallyldiphosphate+Isopentenyldiphosphate=>Diphosphate+Geranyldiphosphate | Dimethylallyl diphosphate + Isopentenyl diphosphate => Geranyl diphosphate + Diphosphate | cytoplasm | 2.5.1.1 | B9J09_RS02580 | -